Membrane Lipid Metabolism in Merdibacter massiliensis Marseille P3254
Subsystem of EMBL GEMs Merdibacter massiliensis Marseille P3254, a genome-scale metabolic model of Merdibacter massiliensis Marseille P3254. It holds 39 reactions and 8 genes.
The model file names no subsystems; reactions are grouped by the subsystem or pathway that their identifiers have in BiGG, VMH, KEGG or MetaCyc, so a group may be only a fragment of its pathway.

- 3-Oxooctadecanoyl-CoA + Coenzyme A <-> Acetyl-CoA + Palmitoyl-CoA (n-C16:0CoA) in the cytosol. Acetyl-CoA acyltransferase (hexadecanoyl-CoA), (r), no gene assigned.
- 2 Acetyl-CoA <-> Acetoacetyl-CoA + Coenzyme A in the cytosol. Acetyl-CoA C-acetyltransferase (EC 2.3.1.9), encoded by WP_075876232.1 or WP_075876233.1.
- Acetoacetyl-CoA + H+ + Nicotinamide adenine dinucleotide - reduced <-> (S)-3-Hydroxybutanoyl-CoA + Nicotinamide adenine dinucleotide in the cytosol. 3-hydroxyacyl-CoA dehydrogenase (acetoacetyl-CoA) (EC 1.1.1.35), encoded by WP_075877100.1.
- (S)-3-Hydroxybutanoyl-CoA <-> Crotonoyl-CoA + H2O in the cytosol. 3-hydroxyacyl-CoA dehydratase (3-hydroxybutanoyl-CoA) (EC 4.2.1.55), encoded by WP_075877099.1.
- Acetyl-CoA + Butanoyl-CoA <-> 3-Oxohexanoyl-CoA + Coenzyme A in the cytosol. Acetyl-CoA C-acyltransferase (butanoyl-CoA) (r) (EC 2.3.1.9), encoded by WP_075876233.1.
- 3-Oxohexanoyl-CoA + H+ + Nicotinamide adenine dinucleotide - reduced <-> (S)-3-Hydroxyhexanoyl-CoA + Nicotinamide adenine dinucleotide in the cytosol. 3-hydroxyacyl-CoA dehydrogenase (3-oxohexanoyl-CoA) (EC 1.1.1.35), encoded by WP_075877100.1.
- (S)-3-Hydroxyhexanoyl-CoA <-> H2O + Trans-Hex-2-enoyl-CoA in the cytosol. 3-hydroxyacyl-CoA dehydratase (3-hydroxyhexanoyl-CoA) (EC 4.2.1.74), encoded by WP_075877099.1.
- Acetyl-CoA + Hexanoyl-CoA (n-C6:0CoA) <-> 3-Oxooctanoyl-CoA + Coenzyme A in the cytosol. Acetyl-CoA C-acyltransferase (hexanoyl-CoA) (r) (EC 2.3.1.9), no gene assigned.
- 3-Oxooctanoyl-CoA + H+ + Nicotinamide adenine dinucleotide - reduced <-> (S)-3-Hydroxyoctanoyl-CoA + Nicotinamide adenine dinucleotide in the cytosol. 3-hydroxyacyl-CoA dehydrogenase (3-oxooctanoyl-CoA) (EC 1.1.1.35), encoded by WP_075877100.1.
- (S)-3-Hydroxyoctanoyl-CoA <-> H2O + Trans-Oct-2-enoyl-CoA in the cytosol. 3-hydroxyacyl-CoA dehydratase (3-hydroxyoctanoyl-CoA) (EC 4.2.1.74), encoded by WP_075877099.1.
- Flavin adenine dinucleotide oxidized + Octanoyl-CoA (n-C8:0CoA) <-> Flavin adenine dinucleotide reduced + Trans-Oct-2-enoyl-CoA in the cytosol. Acyl-CoA dehydrogenase (octanoyl-CoA) (EC 1.3.99.3), no gene assigned.
- Acetyl-CoA + Octanoyl-CoA (n-C8:0CoA) <-> 3-Oxodecanoyl-CoA + Coenzyme A in the cytosol. Acetyl-CoA C-acyltransferase (octanoyl-CoA) (r) (EC 2.3.1.9), no gene assigned.
- 3-Oxodecanoyl-CoA + H+ + Nicotinamide adenine dinucleotide - reduced <-> (S)-3-Hydroxydecanoyl-CoA + Nicotinamide adenine dinucleotide in the cytosol. 3-hydroxyacyl-CoA dehydrogenase (3-oxodecanoyl-CoA) (EC 1.1.1.35), encoded by WP_075877100.1.
- (S)-3-Hydroxydecanoyl-CoA <-> Trans-Dec-2-enoyl-CoA + H2O in the cytosol. 3-hydroxyacyl-CoA dehydratase (3-hydroxydecanoyl-CoA) (EC 4.2.1.74), encoded by WP_075877099.1.
- Decanoyl-CoA (n-C10:0CoA) + Flavin adenine dinucleotide oxidized <-> Trans-Dec-2-enoyl-CoA + Flavin adenine dinucleotide reduced in the cytosol. Acyl-CoA dehydrogenase (decanoyl-CoA) (EC 1.3.99.3), no gene assigned.
- Acetyl-CoA + Dodecanoyl-CoA (n-C12:0CoA) <-> 3-Oxotetradecanoyl-CoA + Coenzyme A in the cytosol. Acetyl-CoA C-acyltransferase (dodecanoyl-CoA) (r) (EC 2.3.1.9), no gene assigned.
- 3-Oxotetradecanoyl-CoA + H+ + Nicotinamide adenine dinucleotide - reduced <-> (S)-3-Hydroxytetradecanoyl-CoA + Nicotinamide adenine dinucleotide in the cytosol. 3-hydroxyacyl-CoA dehydrogenase (3-oxotetradecanoyl-CoA) (EC 1.1.1.35), encoded by WP_075877100.1.
- (S)-3-Hydroxytetradecanoyl-CoA <-> H2O + Trans-Tetradec-2-enoyl-CoA in the cytosol. 3-hydroxyacyl-CoA dehydratase (3-hydroxytetradecanoyl-CoA) (EC 4.2.1.74), encoded by WP_075877099.1.
- Tetradecenoyl-CoA (n-C14:1CoA) <-> Trans-Tetradec-2-enoyl-CoA in the cytosol. 3-cis-2-trans-enoyl-CoA isomerase (EC 5.3.3.8), encoded by WP_075877099.1.
- Acetyl-CoA + Tetradecanoyl-CoA (n-C14:0CoA) <-> 3-Oxohexadecanoyl-CoA + Coenzyme A in the cytosol. Acetyl-CoA C-acyltransferase (tetradecanoyl-CoA) (r) (EC 2.3.1.9), no gene assigned.
- 3-Oxohexadecanoyl-CoA + H+ + Nicotinamide adenine dinucleotide - reduced <-> (S)-3-Hydroxyhexadecanoyl-CoA + Nicotinamide adenine dinucleotide in the cytosol. 3-hydroxyacyl-CoA dehydrogenase (3-oxohexadecanoyl-CoA) (EC 1.1.1.35), encoded by WP_075877100.1.
- (S)-3-Hydroxyhexadecanoyl-CoA <-> H2O + Trans-Hexadec-2-enoyl-CoA in the cytosol. 3-hydroxyacyl-CoA dehydratase (3-hydroxyhexadecanoyl-CoA) (EC 4.2.1.74), encoded by WP_075877099.1.
- Flavin adenine dinucleotide oxidized + Palmitoyl-CoA (n-C16:0CoA) <-> Flavin adenine dinucleotide reduced + Trans-Hexadec-2-enoyl-CoA in the cytosol. Acyl-CoA dehydrogenase (hexadecanoyl-CoA) (EC 1.3.99.3), no gene assigned.
- Hexadecenoyl-CoA (n-C16:1CoA) <-> Trans-Hexadec-2-enoyl-CoA in the cytosol. 3-cis-2-trans-enoyl-CoA isomerase (EC 5.3.3.8), encoded by WP_075877099.1.
- (S)-3-Hydroxyhexadecanoyl-CoA + Nicotinamide adenine dinucleotide -> 3-Oxohexadecanoyl-CoA + H+ + Nicotinamide adenine dinucleotide - reduced in the cytosol. 3-hydroxyacyl-CoA dehydrogenase (3-oxohexadecanoyl-CoA) (EC 1.1.1.35), no gene assigned.
- Acetyl-CoA + ATP + Bicarbonate -> ADP + H+ + Malonyl-CoA + Phosphate in the cytosol. Acetyl-CoA carboxylase (EC 6.4.1.2), no gene assigned.
- Acyl carrier protein + Malonyl-CoA <-> Coenzyme A + Malonyl-[acyl-carrier protein] in the cytosol. Malonyl-CoA-ACP transacylase (EC 2.3.1.86), encoded by WP_075877886.1 and WP_075877894.1.
- Acetyl-ACP + H+ + Malonyl-[acyl-carrier protein] -> Acyl carrier protein + Acetoacetyl-ACP + CO2 in the cytosol. Beta-ketoacyl-ACP synthase (EC 2.3.1.86), encoded by WP_075877884.1 or WP_075877889.1.
- Acyl carrier protein + Acetyl-CoA <-> Acetyl-ACP + Coenzyme A in the cytosol. Acetyl-CoA ACP transacylase (EC 2.3.1.86), encoded by WP_075877889.1 or (WP_075877889.1 and WP_075877894.1).
- Acetyl-CoA + H+ + Malonyl-[acyl-carrier protein] -> Acetoacetyl-ACP + CO2 + Coenzyme A in the cytosol. Beta-ketoacyl-ACP synthase (2) (EC 2.3.1.180), encoded by WP_075877889.1.
- H+ + Malonyl-[acyl-carrier protein] -> Acetyl-ACP + CO2 in the cytosol. Malonyl-ACP decarboxylase (EC 4.1.1.87), encoded by WP_075877884.1 or WP_075877889.1.
- Dodecanoyl-CoA (n-C12:0CoA) + Flavin adenine dinucleotide oxidized -> Trans-Dodec-2-enoyl-CoA + Flavin adenine dinucleotide reduced in the cytosol. Acyl-CoA dehydrogenase (dodecanoyl-CoA) (EC 1.3.99.3), no gene assigned.
- (S)-3-Hydroxydodecanoyl-CoA <-> Trans-Dodec-2-enoyl-CoA + H2O in the cytosol. 3-hydroxyacyl-CoA dehydratase (3-hydroxydodecanoyl-CoA) (EC 4.2.1.74), encoded by WP_075877099.1.
- Flavin adenine dinucleotide oxidized + Stearoyl-CoA (n-C18:0CoA) <-> Flavin adenine dinucleotide reduced + Trans-Octadec-2-enoyl-CoA in the cytosol. Acyl-CoA dehydrogenase (octadecanoyl-CoA), no gene assigned.
- Octadecenoyl-CoA (n-C18:1CoA) <-> Trans-Octadec-2-enoyl-CoA in the cytosol. 3-cis-2-trans-enoyl-CoA isomerase (EC 5.3.3.8), encoded by WP_075877099.1.
- (S)-3-Hydroxyoctadecanoyl-CoA <-> H2O + Trans-Octadec-2-enoyl-CoA in the cytosol. 3-hydroxyacyl-CoA dehydratase (3-hydroxyoctadecanoyl-CoA) (EC 4.2.1.134), encoded by WP_075877099.1.
- 3-Oxooctadecanoyl-CoA + H+ + Nicotinamide adenine dinucleotide - reduced <-> (S)-3-Hydroxyoctadecanoyl-CoA + Nicotinamide adenine dinucleotide in the cytosol. 3-hydroxyacyl-CoA dehydrogenase (3-oxooctadecanoyl-CoA), peroxisomal (EC 1.1.1.35), encoded by WP_075877100.1.
- 3-Oxododecanoyl-CoA + H+ + Nicotinamide adenine dinucleotide - reduced <-> (S)-3-Hydroxydodecanoyl-CoA + Nicotinamide adenine dinucleotide in the cytosol. 3-hydroxyacyl-CoA dehydrogenase (3-oxododecanoyl-CoA) (EC 1.1.1.35), encoded by WP_075877100.1.
- (S)-3-Hydroxydodecanoyl-CoA + Nicotinamide adenine dinucleotide -> 3-Oxododecanoyl-CoA + H+ + Nicotinamide adenine dinucleotide - reduced in the cytosol. 3-hydroxyacyl-CoA dehydrogenase (3-oxododecanoyl-CoA) (EC 1.1.1.35), no gene assigned.

Genes: WP_075876232.1, WP_075876233.1, WP_075877889.1, WP_075877894.1, WP_075877099.1, WP_075877100.1, WP_075877884.1, WP_075877886.1